One subsystem of AGORA2 Escherichia coli O104 H4 str 11 4632 C2, a genome-scale metabolic model of Escherichia coli O104 H4 str 11 4632 C2, version 2.01: 86 reactions and 74 genes.

1. 2,3-Cyclic UMP 3-nucleotidohydrolase, EC 3.1.4.16
   2,3-cyclic UMP(1-) + Water → 3-UMP(2-) + proton  (cytosol)
   Genes: EULG_RS18145

2. 2,3-Cyclic CMP 3-nucleotidohydrolase, EC 3.1.4.16
   2,3-Cyclic CMP + Water → 3-cmp + proton  (cytosol)
   Genes: EULG_RS18145

3. 2,3-Cyclic AMP 3-nucleotidohydrolase, EC 3.1.4.16
   2,3-Cyclic AMP + Water → 3-AMP(2-) + proton  (cytosol)
   Genes: EULG_RS18145

4. 2,3-Cyclic GMP 3-nucleotidohydrolase, EC 3.1.4.16
   2,3-Cyclic GMP + Water → 3-GMP + proton  (cytosol)
   Genes: EULG_RS18145

5. Adenylate Kinase, EC 2.7.4.3
   AMP + ATP ⇌ 2 ADP  (cytosol)
   Genes: 1068618.3.2194_17.peg

6. Adentylate Kinase (GTP), EC 2.7.4.10, 2.7.4.4
   AMP + GTP ⇌ ADP + GDP  (cytosol)
   Genes: 1068618.3.2194_17.peg

7. Adenylate Cyclase, EC 4.6.1.1
   ATP → 3,5-cyclic AMP(1-) + Diphosphate  (cytosol)
   Genes: (WP_000281680.1 or EULG_RS24435 or EULG_RS20365) or (EULG_RS24435 or WP_000281680.1 or EULG_RS20365)

8. 3, 5-Cyclic-Nucleotide Phosphodiesterase, EC 3.1.4.17, 3.1.4.53
   3,5-cyclic AMP(1-) + Water → AMP + proton  (cytosol)
   Genes: EULG_RS24535

9. ADPribose Diphosphatase, EC 3.6.1.13
   ADPribose + Water → AMP + 2 proton + alpha-D-Ribose 5-phosphate  (cytosol)
   Genes: WP_000917117.1 or EULG_RS24525

10. AMP nucleosidase, EC 3.2.2.4
   AMP + Water → Adenine + alpha-D-Ribose 5-phosphate  (cytosol)
   Genes: WP_001060231.1 or EULG_RS05710

11. adenine deaminase, EC 3.5.4.2
   Adenine + Water + proton → Hypoxanthine + Ammonium  (cytosol)
   Genes: WP_001065695.1 or EULG_RS21060

12. hypoxanthine dehydrogenase, EC 1.17.1.4
   Water + Hypoxanthine + Nicotinamide adenine dinucleotide → proton + Nicotinamide adenine dinucleotide - reduced + Xanthine  (cytosol)
   Genes: EULG_RS15740 or EULG_RS01340 or EULG_RS01335 or EULG_RS01330

13. Purine-Nucleoside Phosphorylase (Xanthosine), EC 2.4.2.-, 2.4.2.1
   hydrogenphosphate + xanthosine ⇌ alpha-D-Ribose 1-phosphate + Xanthine  (cytosol)
   Genes: EULG_RS17295 or EULG_RS03530 or (WP_000084573.1 or WP_000224877.1)

14. Purine-Nucleoside Phosphorylase (Adenosine), EC 2.4.2.1
   Adenosine + hydrogenphosphate ⇌ Adenine + alpha-D-Ribose 1-phosphate  (cytosol)
   Genes: EULG_RS17295 or EULG_RS03530 or (WP_000084573.1 or WP_000224877.1)

15. Ap4A hydrolase, EC 3.6.1.41
   P(1),P(4)-bis(5-adenosyl) tetraphosphate(4-) + Water → 2 ADP + 2 proton  (cytosol)
   Genes: EULG_RS16985

16. 3, 5-Bisphosphate Nucleotidase, EC 3.1.3.7, 3.1.3.97
   Water + adenosine 3,5-bismonophosphate(4-) → AMP + hydrogenphosphate  (cytosol)
   Genes: EULG_RS18140

17. 3,5-Cyclic-nucleotide 5-nucleotidohydrolase
   3,5-Cyclic nucleotide + Water ⇌ Nucleoside 5-phosphate  (cytosol)
   Genes: EULG_RS24535

18. ATPcytidine 5-Phosphotransferase, EC 2.7.1.213, 2.7.1.48
   ATP + Cytidine → ADP + CMP + proton  (cytosol)
   Genes: EULG_RS05235 or WP_001295424.1 or (EULG_RS01685 or WP_000808376.1)

19. cytidine kinase (GTP), EC 2.7.1.213, 2.7.1.48
   Cytidine + GTP → CMP + GDP + proton  (cytosol)
   Genes: EULG_RS05235 or WP_001295424.1 or (WP_000808376.1 or EULG_RS01685)

20. Cytidylate Kinase (CMP), EC 2.7.4.14, 2.7.4.25
   ATP + CMP ⇌ ADP + CDP  (cytosol)
   Genes: EULG_RS12575 or WP_000125016.1

21. adenylate kinase (CTP)
   AMP + CTP ⇌ ADP + CDP  (cytosol)
   Genes: 1068618.3.2194_17.peg

22. Nucleoside-Diphosphate Kinase (ATP:CDP), EC 2.7.4.6
   ATP + CDP ⇌ ADP + CTP  (cytosol)
   Genes: EULG_RS02995 or WP_000963837.1

23. dCTP deaminase, EC 3.5.4.13
   CTP + Water + proton → Ammonium + UTP  (cytosol)
   Genes: EULG_RS05240 or WP_001234767.1

24. CTP Synthase (NH3), EC 6.3.4.2
   ATP + Ammonium + UTP → ADP + CTP + 2 proton + hydrogenphosphate  (cytosol)
   Genes: EULG_RS01790 or (EULG_RS23845 or WP_000207685.1)

25. ribonucleoside-triphosphate reductase (CTP), EC 1.17.4.2
   CTP + Reduced thioredoxin → dCTP + Water + Oxidized thioredoxin  (cytosol)
   Genes: EULG_RS18035

26. adenylate kinase (dCTP)
   AMP + dCTP ⇌ ADP + dCDP  (cytosol)
   Genes: 1068618.3.2194_17.peg

27. Cytidylate Kinase (dCMP), EC 2.7.4.13, 2.7.4.14, 2.7.4.25
   ATP + dCMP ⇌ ADP + dCDP  (cytosol)
   Genes: WP_000125016.1 or EULG_RS12575

28. Nucleoside-Diphosphate Kinase (ATP:dCDP), EC 2.7.4.6
   ATP + dCDP ⇌ ADP + dCTP  (cytosol)
   Genes: EULG_RS02995 or WP_000963837.1

29. dCTP deaminase, EC 3.5.4.13
   dCTP + Water + proton → dUTP + Ammonium  (cytosol)
   Genes: WP_001234767.1 or EULG_RS05240

30. adenylate kinase (dUTP)
   AMP + dUTP ⇌ ADP + dUDP  (cytosol)
   Genes: 1068618.3.2194_17.peg

31. Nucleoside-Diphosphate Kinase (ATP:dUDP), EC 2.7.4.6
   ATP + dUDP ⇌ ADP + dUTP  (cytosol)
   Genes: EULG_RS02995 or WP_000963837.1

32. ATP:dUMP Phosphotransferase, EC 3.2.1.18
   ATP + dUMP ⇌ ADP + dUDP  (cytosol)
   Genes: EULG_RS21405 or EULG_RS18915 or WP_001295237.1

33. UTPcytidine 5-phosphotransferase, EC 2.7.1.48
   Cytidine + UTP → CMP + proton + UDP  (cytosol)
   Genes: EULG_RS05235 or WP_001295424.1 or (EULG_RS01685 or WP_000808376.1)

34. Nucleoside-Diphosphate Kinase (ATP:UDP), EC 2.7.4.6
   ATP + UDP ⇌ ADP + UTP  (cytosol)
   Genes: 1068618.3.4682_16.peg

35. ribonucleoside-triphosphate reductase (UTP), EC 1.17.4.2
   Reduced thioredoxin + UTP → dUTP + Water + Oxidized thioredoxin  (cytosol)
   Genes: EULG_RS18035

36. Uridine triphosphate:AMP phosphotransferase, EC 2.7.4.10
   AMP + UTP ⇌ ADP + UDP  (cytosol)
   Genes: 1068618.3.2194_17.peg

37. Ribonucleoside-Diphosphate Reductase (CDP), EC 1.17.4.1
   CDP + Reduced thioredoxin → dCDP + Water + Oxidized thioredoxin  (cytosol)
   Genes: EULG_RS04455 or (EULG_RS02355 and EULG_RS02345 and EULG_RS02350) or EULG_RS04460

38. Deoxyguanylate Kinase (dGMP:ATP), EC 2.7.4.12, 2.7.4.13, 2.7.4.8
   ATP + dGMP ⇌ ADP + dGDP  (cytosol)
   Genes: (WP_001295237.1 or EULG_RS21405 or EULG_RS18915) or (WP_001295237.1 or EULG_RS18915 or EULG_RS21405)

39. adenylate kinase (dGTP)
   AMP + dGTP ⇌ ADP + dGDP  (cytosol)
   Genes: 1068618.3.2194_17.peg

40. Nucleoside-Diphosphate Kinase (ATP:dGDP), EC 2.7.4.6
   ATP + dGDP ⇌ ADP + dGTP  (cytosol)
   Genes: EULG_RS02995 or WP_000963837.1

41. Nucleoside triphosphate tripolyhydrolase, EC 3.1.5.1
   dGTP + Water → Deoxyguanosine + triphosphate(5-)  (cytosol)
   Genes: WP_000057094.1

42. adenylate kinase (Inorganic triphosphate), EC 2.7.4.3
   AMP + triphosphate(5-) ⇌ ADP + Diphosphate  (cytosol)
   Genes: EULG_RS14845 or WP_001220233.1

43. Deoxyuridine Kinase (ATP:Deoxyuridine), EC 2.7.1.145, 2.7.1.21
   ATP + Deoxyuridine → ADP + dUMP + proton  (cytosol)
   Genes: (WP_000068079.1 or EULG_RS10370) or WP_001173673.1

44. Thymidylate Synthase, EC 2.1.1.45
   dUMP + 5,10-Methylenetetrahydrofolate → 7,8-Dihydrofolate + dTMP  (cytosol)
   Genes: 1068618.3.4987_20.peg

45. DTMP Kinase, EC 2.7.4.12, 2.7.4.13, 2.7.4.9
   ATP + dTMP → ADP + dTDP  (cytosol)
   Genes: EULG_RS10955 or WP_001257000.1

46. adenylate kinase (dTTP)
   AMP + dTTP ⇌ ADP + dTDP  (cytosol)
   Genes: 1068618.3.2194_17.peg

47. Nucleoside-Diphosphate Kinase (ATP:dTDP), EC 2.7.4.6
   ATP + dTDP ⇌ ADP + dTTP  (cytosol)
   Genes: EULG_RS02995 or WP_000963837.1

48. Deoxyuridine Phosphorylase, EC 2.4.2.1, 2.4.2.2, 2.4.2.3, 2.4.2.4
   Deoxyuridine + hydrogenphosphate ⇌ 2-Deoxy-D-ribose 1-phosphate + uracil  (cytosol)
   Genes: EULG_RS17295 or (WP_000224877.1 or WP_000084573.1)

49. guanosine-5-triphosphate,3-diphosphate diphosphatase, EC 3.6.1.40
   Guanosine 3-diphosphate 5-triphosphate + Water → proton + hydrogenphosphate + Guanosine 3,5-bis(diphosphate)  (cytosol)
   Genes: WP_001384924.1 or EULG_RS20505

50. guanosine-3,5-bis(diphosphate) 3-diphosphatase, EC 3.1.7.2
   Water + Guanosine 3,5-bis(diphosphate) → GDP + Diphosphate  (cytosol)
   Genes: EULG_RS01770 or EULG_RS21395

51. Inosine hydrolase, EC 3.2.2.8
   Water + Inosine → Hypoxanthine + D-ribose  (cytosol)
   Genes: EULG_RS17085 or EULG_RS04785

52. Nucleoside-Diphosphate Kinase (ATP:GDP), EC 2.7.4.6
   ATP + GDP ⇌ ADP + GTP  (cytosol)
   Genes: EULG_RS02995 or WP_000963837.1

53. Nucleoside-Diphosphate Kinase (ATP:DIDP), EC 2.7.4.6
   ATP + dIDP ⇌ ADP + dITP(4-)  (cytosol)
   Genes: WP_000963837.1

54. ATP:nucleoside-phosphate phosphotransferase
   ATP + Nucleoside phosphate ⇌ ADP + Nucleoside diphosphate  (cytosol)
   Genes: EULG_RS21405 or EULG_RS18915 or WP_001295237.1

55. 5-Nucleotidase (dAMP), EC 3.1.3.5, 3.1.3.89
   dAMP(2-) + Water → 2-deoxyadenosine + hydrogenphosphate  (cytosol)
   Genes: EULG_RS14815

56. Deoxyadenosine Deaminase, EC 3.5.4.4
   2-deoxyadenosine + Water + proton → Deoxyinosine + Ammonium  (cytosol)
   Genes: WP_000567490.1 or EULG_RS08130

57. 5-Nucleotidase (AMP), EC 3.1.3.5
   AMP + Water → Adenosine + hydrogenphosphate  (cytosol)
   Genes: EULG_RS14815

58. Adenosine Kinase, EC 2.7.1.20, 2.7.1.74
   Adenosine + ATP → ADP + AMP + proton  (cytosol)
   Genes: EULG_RS16735 or WP_001269527.1

59. 5-Nucleotidase (dGMP), EC 3.1.3.5, 3.1.3.89
   dGMP + Water → Deoxyguanosine + hydrogenphosphate  (cytosol)
   Genes: EULG_RS14815

60. 3, 5-Cyclic-Nucleotide Phosphodiesterase, EC 3.1.4.17, 3.1.4.35
   3,5-cyclic GMP(1-) + Water → GMP + proton  (cytosol)
   Genes: EULG_RS24535

61. Guanylate Kinase (GMP:ATP), EC 2.7.4.8
   ATP + GMP ⇌ ADP + GDP  (cytosol)
   Genes: (WP_001295237.1 or EULG_RS18915 or EULG_RS21405) or (WP_001295237.1 or EULG_RS21405 or EULG_RS18915)

62. guanylate kinase (GMPdATP), EC 2.7.4.8
   dATP + GMP ⇌ dADP + GDP  (cytosol)
   Genes: WP_001295237.1 or EULG_RS18915 or EULG_RS21405

63. adenylate kinase (dATP)
   AMP + dATP ⇌ ADP + dADP  (cytosol)
   Genes: 1068618.3.2194_17.peg

64. Nucleoside-Diphosphate Kinase (ATP:dADP), EC 2.7.4.6
   ATP + dADP ⇌ ADP + dATP  (cytosol)
   Genes: EULG_RS02995 or WP_000963837.1

65. ATP:AMP Phosphotransferase Ec:2.7.4.11
   ATP + dAMP(2-) ⇌ ADP + dADP  (cytosol)
   Genes: WP_001220233.1 or EULG_RS14845

66. GMP Reductase, EC 1.7.1.7
   GMP + 2 proton + Nicotinamide adenine dinucleotide phosphate - reduced → IMP + Nicotinamide adenine dinucleotide phosphate + Ammonium  (cytosol)
   Genes: 1068618.3.1789.peg

67. Adenylosuccinate Synthase, EC 6.3.4.4
   L-aspartate + GTP + IMP → N6-(1,2-Dicarboxyethyl)-AMP + GDP + 2 proton + hydrogenphosphate  (cytosol)
   Genes: 1068618.3.1425.peg

68. IMP Dehydrogenase, EC 1.1.1.205
   Water + IMP + Nicotinamide adenine dinucleotide → proton + Nicotinamide adenine dinucleotide - reduced + Xanthosine 5-phosphate  (cytosol)
   Genes: 1068618.3.4670_19.peg

69. GMP Synthase, EC 6.3.5.2
   ATP + L-glutamine + Water + Xanthosine 5-phosphate → AMP + L-glutamate + GMP + 2 proton + Diphosphate  (cytosol)
   Genes: 1068618.3.4671_17.peg

70. 5-Nucleotidase (GMP), EC 3.1.3.5
   GMP + Water → Guanosine + hydrogenphosphate  (cytosol)
   Genes: EULG_RS14815

71. Guanosine ribohydrolase, EC 3.2.2.1
   Guanosine + Water → Guanine + D-ribose  (cytosol)
   Genes: EULG_RS17085 or EULG_RS04785

72. guanosine kinase, EC 2.7.1.73
   ATP + Guanosine → ADP + GMP + proton  (cytosol)
   Genes: EULG_RS14830

73. Guanosine Aminohydrolase, EC 3.5.4.15
   Guanosine + Water + proton ⇌ Ammonium + xanthosine  (cytosol)
   Genes: EULG_RS05425

74. Xanthosine hydrolase, EC 3.2.2.8
   Water + xanthosine → D-ribose + Xanthine  (cytosol)
   Genes: EULG_RS17085 or EULG_RS04785

75. 5-Nucleotidase (XMP), EC 3.1.3.5
   Water + Xanthosine 5-phosphate → hydrogenphosphate + xanthosine  (cytosol)
   Genes: EULG_RS14815

76. Ribonucleoside-Diphosphate Reductase (ADP), EC 1.17.4.1
   ADP + Reduced thioredoxin → dADP + Water + Oxidized thioredoxin  (cytosol)
   Genes: EULG_RS04455 or (EULG_RS02355 and EULG_RS02345 and EULG_RS02350) or EULG_RS04460

77. Ribonucleoside-Diphosphate Reductase (GDP), EC 1.17.4.1
   GDP + Reduced thioredoxin → dGDP + Water + Oxidized thioredoxin  (cytosol)
   Genes: EULG_RS04455 or (EULG_RS02350 and EULG_RS02355 and EULG_RS02345) or EULG_RS04460

78. Ribonucleoside-Diphosphate Reductase (UDP), EC 1.17.4.1
   Reduced thioredoxin + UDP → dUDP + Water + Oxidized thioredoxin  (cytosol)
   Genes: EULG_RS04455 or (EULG_RS02350 and EULG_RS02345 and EULG_RS02355) or EULG_RS04460

79. ribonucleoside-triphosphate reductase (ATP), EC 1.17.4.2
   ATP + Reduced thioredoxin → dATP + Water + Oxidized thioredoxin  (cytosol)
   Genes: EULG_RS18035

80. ribonucleoside-triphosphate reductase (GTP), EC 1.17.4.2
   GTP + Reduced thioredoxin → dGTP + Water + Oxidized thioredoxin  (cytosol)
   Genes: EULG_RS18035

81. Sulfate Adenylyltransferase, EC 2.7.7.4
   ATP + proton + sulfate → 5-adenylyl sulfate(2-) + Diphosphate  (cytosol)
   Genes: 1068618.3.4901_9.peg or 1068618.3.4902_10.peg

82. Adenylyl-Sulfate Kinase, EC 2.7.1.25
   5-adenylyl sulfate(2-) + ATP → ADP + proton + Phosphoadenosine phosphosulfate  (cytosol)
   Genes: 1068618.3.4900.peg

83. Thymidine Kinase (ATP:Thymidine), EC 2.7.1.145, 2.7.1.21
   ATP + Thymidine → ADP + dTMP + proton  (cytosol)
   Genes: (EULG_RS10370 or WP_000068079.1) or WP_001173673.1

84. UMP Kinase, EC 2.7.4.14, 2.7.4.22, 2.7.4.4
   ATP + UMP ⇌ ADP + UDP  (cytosol)
   Genes: (WP_001220233.1 or EULG_RS14845) or (WP_001295237.1 or EULG_RS18915 or EULG_RS21405)

85. ITPcytidine 5-phosphotransferase, EC 2.7.4.14
   Cytidine + ITP(3-) → CMP + proton + IDP(3-)  (cytosol)
   Genes: (WP_000125016.1 or EULG_RS12575) or (EULG_RS01685 or WP_000808376.1)

86. Nucleoside-Diphosphate Kinase (ATP:IDP), EC 2.7.4.6
   ATP + IDP(3-) ⇌ ADP + ITP(3-)  (cytosol)
   Genes: EULG_RS02995 or WP_000963837.1

Subsystem: Nucleotide interconversion